C5-Branched dibasic acid metabolism - Mesorhizobium sp. WSM4904
KEGG pathway mews00660
Organism: Mesorhizobium sp. WSM4904 (Prokaryotes > Bacteria > Alphaproteobacteria > Mesorhizobium)
Projected from a reference pathway through KEGG orthologs, so not all of it need apply to this organism.
Only part of this genome's gene assignments is listed here.
Class: Metabolism > Carbohydrate metabolism

## Isoleucine biosynthesis, pyruvate => 2-oxobutanoate (module M00535, partly present)
1. Pyruvate => (R)-2-Methylmalate. Reaction R07399.
2. (R)-2-Methylmalate <=> 2-Methylmaleate. (R)-2-Methylmalate <=> 2-Methylmaleate + H2O (R03896, EC 4.2.1.35). Catalysed by 3-isopropylmalate/(R)-2-methylmalate dehydratase large subunit: leuC (QAZ47_04815); 3-isopropylmalate/(R)-2-methylmalate dehydratase small subunit: leuD (QAZ47_04355).
3. 2-Methylmaleate <=> D-erythro-3-Methylmalate. 2-Methylmaleate + H2O <=> D-erythro-3-Methylmalate (R03898, EC 4.2.1.35). Catalysed by 3-isopropylmalate/(R)-2-methylmalate dehydratase large subunit: leuC; 3-isopropylmalate/(R)-2-methylmalate dehydratase small subunit: leuD.
4. D-erythro-3-Methylmalate <=> 2-Oxobutanoate. 2-Oxobutanoate + CO2 + NADH + H+ <=> D-erythro-3-Methylmalate + NAD+ (R00994, EC 1.1.1.85). Catalysed by 3-isopropylmalate dehydrogenase: leuB (QAZ47_04375).

## Further reactions
- Pyruvate => (S)-2-Acetolactate. (S)-2-Acetolactate + CO2 <=> 2 Pyruvate (R00226, EC 2.2.1.6). Catalysed by acetolactate synthase I/II/III large subunit: QAZ47_15730; acetolactate synthase I/III small subunit: ilvN (QAZ47_16855).
- Itaconate <=> Itaconyl-CoA. ATP + Itaconate + CoA <=> ADP + Orthophosphate + Itaconyl-CoA (R02404, EC 6.2.1.5). Catalysed by succinyl-CoA synthetase alpha subunit: sucD (QAZ47_04715); succinyl-CoA synthetase beta subunit: sucC (QAZ47_04690).
